One subsystem of AGORA2 Escherichia coli DEC2C, a genome-scale metabolic model of Escherichia coli DEC2C, version 2.01: 30 reactions and 48 genes.

1. 5-dehydro-D-gluconate reductase, EC 1.1.1.69
   5-Dehydro-D-gluconate + H+ + NADPH <=> D-gluconate + NADP+  (cytosol)
   Genes: BF07_RS01305 or WP_000998695.1

2. Gluconate dehydratase, EC 4.2.1.39
   D-gluconate => 2-Dehydro-3-deoxy-D-gluconate + H2O  (cytosol)
   Genes: WP_001273783.1

3. gluconokinase, EC 2.7.1.12
   ATP + D-gluconate => 6-Phospho-D-gluconate + ADP + H+  (cytosol)
   Genes: (WP_000108320.1 or BF07_RS06340 or BF07_RS01295) or (BF07_RS06340 or WP_000108320.1 or BF07_RS01295)

4. 6-phosphogluconate dehydratase, EC 4.2.1.12
   6-Phospho-D-gluconate => 2-Dehydro-3-deoxy-D-gluconate 6-phosphate + H2O  (cytosol)
   Genes: 868140.3.2159_2.peg

5. 2-dehydro-3-deoxy-phosphogluconate aldolase, EC 4.1.2.14
   2-Dehydro-3-deoxy-D-gluconate 6-phosphate => Glyceraldehyde 3-phosphate + Pyruvate  (cytosol)

6. 2-Deoxy-D-ribose-5-phosphate acetaldehyde-lyase, EC 4.1.2.4
   2-deoxy-D-ribose 5-phosphate(2-) <=> Acetaldehyde + Glyceraldehyde 3-phosphate  (cytosol)
   Genes: BF07_RS00795

7. Transaldolase, EC 2.2.1.2
   Glyceraldehyde 3-phosphate + Sedoheptulose 7-phosphate <=> D-Erythrose 4-phosphate + D-Fructose 6-phosphate  (cytosol)
   Genes: 868140.3.2851_41.peg or 868140.3.5184_41.peg

8. Sedoheptulose 1,7-bisphosphate D-glyceraldehyde-3-phosphate-lyase, EC 4.1.2.13
   Sedoheptulose 1,7-bisphosphate <=> Dihydroxyacetone phosphate + D-Erythrose 4-phosphate  (cytosol)
   Genes: BF07_RS09200 or BF07_RS13175 or WP_000440775.1

9. Transketolase, EC 2.2.1.1
   D-Erythrose 4-phosphate + D-xylulose 5-phosphate(2-) <=> D-Fructose 6-phosphate + Glyceraldehyde 3-phosphate  (cytosol)
   Genes: 868140.3.2852_42.peg or 868140.3.3349_42.peg or 868140.3.4439_42.peg

10. D-xylulose-5-phosphate:thiamin diphosphate glycolaldehydetransferase
   H+ + Thiamine diphosphate + D-xylulose 5-phosphate(2-) <=> alpha,beta-Dihydroxyethyl-ThDP + Glyceraldehyde 3-phosphate  (cytosol)
   Genes: WP_000006814.1

11. Transketolase, EC 2.2.1.1
   alpha-D-Ribose 5-phosphate + D-xylulose 5-phosphate(2-) <=> Glyceraldehyde 3-phosphate + Sedoheptulose 7-phosphate  (cytosol)
   Genes: 868140.3.2852_42.peg or 868140.3.3349_42.peg or 868140.3.4439_42.peg

12. Phosphogluconate Dehydrogenase, EC 1.1.1.351, 1.1.1.44
   6-Phospho-D-gluconate + NADP+ => CO2 + NADPH + D-ribulose 5-phosphate(2-)  (cytosol)
   Genes: 868140.3.2370_18.peg

13. Ribulose 5-Phosphate 3-Epimerase, EC 5.1.3.1
   D-ribulose 5-phosphate(2-) <=> D-xylulose 5-phosphate(2-)  (cytosol)
   Genes: BF07_RS06585 or WP_000816280.1

14. Ribose-5-Phosphate Isomerase, EC 5.3.1.6
   alpha-D-Ribose 5-phosphate <=> D-ribulose 5-phosphate(2-)  (cytosol)

15. Deoxyribokinase, EC 2.7.1.15
   ATP + 2-deoxy-D-ribose => 2-deoxy-D-ribose 5-phosphate(2-) + ADP + H+  (cytosol)
   Genes: BF07_RS04520 or WP_001339851.1 or WP_000196715.1

16. 2-Deoxy-D-Ribose 1-Phosphate 1, 5-Phosphomutase Ec:5.4.2.7
   2-Deoxy-D-ribose 1-phosphate <=> 2-deoxy-D-ribose 5-phosphate(2-)  (cytosol)
   Genes: (WP_000816471.1 or WP_000090650.1 or BF07_RS00785) or BF07_RS01905

17. glucose 6-phosphate dehydrogenase
   D-Glucose 6-phosphate + NADP+ => 6-phospho-D-glucono-1,5-lactone + H+ + NADPH  (cytosol)
   Genes: BF07_RS14495 or WP_000301727.1

18. 6-Phosphogluconolactonase, EC 3.1.1.31
   6-phospho-D-glucono-1,5-lactone + H2O => 6-Phospho-D-gluconate + H+  (cytosol)
   Genes: 868140.3.710_32.peg

19. Glucose dehydrogenase (ubiquinone-8 as acceptor), periplasmatic
   D-glucose [periplasm] + H2O [periplasm] + Ubiquinone-8 [cytosol] => D-gluconate [periplasm] + H+ [periplasm] + Ubiquinol-8 [cytosol]

20. beta-D-Glucose:quinone 1-oxoreductase (menaquinone)
   beta D-glucose + Menaquinone 8 <=> Gluconolactone + Menaquinol 8  (cytosol)
   Genes: 868140.3.121_17.peg

21. beta-D-Glucose:quinone 1-oxoreductase (ubiquinone), irreversible
   beta D-glucose + Ubiquinone-8 => Gluconolactone + Ubiquinol-8  (cytosol)
   Genes: 868140.3.121_17.peg

22. ATP:Sedoheptulose 1-Phosphotransferase, EC 2.7.1.3
   Sedoheptulose + ATP <=> Sedoheptulose 1-phosphate + ADP + H+  (cytosol)
   Genes: BF07_RS03235

23. L-idonate 5-dehydrogenase, EC 1.1.1.264
   5-Dehydro-D-gluconate + H+ + NADH <=> L-Idonate + NAD+  (cytosol)
   Genes: (BF07_RS01300 or WP_001197411.1) or (BF07_RS01300 or WP_001197411.1)

24. L-indonate 5-dehydrogenase (NADP), EC 1.1.1.264
   5-Dehydro-D-gluconate + H+ + NADPH => L-Idonate + NADP+  (cytosol)
   Genes: (BF07_RS01300 or WP_001197411.1) or (WP_001197411.1 or BF07_RS01300)

25. Phosphopentomutase, EC 5.4.2.-, 5.4.2.2, 5.4.2.7
   alpha-D-Ribose 1-phosphate <=> alpha-D-Ribose 5-phosphate  (cytosol)
   Genes: (WP_000090650.1 or WP_000816471.1 or BF07_RS00785) or (WP_000775765.1 or BF07_RS17455) or BF07_RS01905

26. Phosphoribosylpyrophosphate Synthetase, EC 2.7.6.1
   ATP + alpha-D-Ribose 5-phosphate <=> AMP + H+ + 5-Phospho-alpha-D-ribose 1-diphosphate  (cytosol)
   Genes: (BF07_RS18380 or WP_001298109.1) or WP_000226819.1

27. Ribokinase, EC 2.7.1.15
   ATP + D-ribose => ADP + H+ + alpha-D-Ribose 5-phosphate  (cytosol)
   Genes: BF07_RS04520 or WP_000196715.1 or WP_001339851.1

28. D-Ribulokinase, EC 2.7.1.47
   ATP + D-ribulose => ADP + H+ + D-ribulose 5-phosphate(2-)  (cytosol)
   Genes: (WP_000951866.1 or BF07_RS24025) or (BF07_RS13215 or BF07_RS13220 or BF07_RS13210) or (WP_001195612.1 or BF07_RS13140)

29. L-ribulokinase (L-ribulose), EC 2.7.1.16
   ATP + L-Ribulose => ADP + H+ + L-Ribulose 5-phosphate  (cytosol)
   Genes: WP_000951866.1 or BF07_RS24025

30. Xylulokinase, EC 2.7.1.17
   ATP + D-xylulose => ADP + H+ + D-xylulose 5-phosphate(2-)  (cytosol)
   Genes: BF07_RS05660 or BF07_RS13245

Subsystem: Pentose phosphate pathway